Amino sugar and nucleotide sugar metabolism in Pseudomonas aeruginosa
Subsystem of Pseudomonas_aeruginosa_SPT18_SEED_model (liaochen1988/Source_code_for_Pseudomonas_Metabolomics_Paper), a genome-scale metabolic model of Pseudomonas aeruginosa. It holds 10 reactions and 10 genes.
The model file names no subsystems; reactions are grouped by the subsystem or pathway that their identifiers have in BiGG, VMH, KEGG or MetaCyc, so a group may be only a fragment of its pathway.

reaction | equation | compartment | EC | gene rule | PMID
rxn01750_c0: CDPglucose 4,6-hydro-lyase | CDP-glucose => H2O + CDP-4-dehydro-6-deoxy-D-glucose | cytosol_0 | 4.2.1.45 | fig|287.6646.peg.6025 | -
rxn01484_c0: N-Acetyl-D-glucosamine-6-phosphate amidohydrolase | H2O + N-Acetyl-D-glucosamine 6-phosphate <=> Acetate + D-Glucosamine phosphate | cytosol_0 | 3.5.1.25 | fig|287.6646.peg.1320 | -
rxn00552_c0: D glucosamine 6 phosphate aminohydrolase ketol isomerizing | H2O + D-Glucosamine phosphate => NH3 + D-fructose-6-phosphate | cytosol_0 | 3.5.99.6 | fig|287.6646.peg.1319 | -
rxn01485_c0: D-Glucosamine 1-phosphate 1,6-phosphomutase | D-Glucosamine1-phosphate <=> D-Glucosamine phosphate | cytosol_0 | 5.4.2.10 | fig|287.6646.peg.5657 | -
rxn01506_c0: N-Acetyl-D-glucosamine 6-phosphate 2-epimerase | N-Acetyl-D-glucosamine 6-phosphate <=> N-Acetylmannosamine 6-phosphate | cytosol_0 | 5.1.3.9 | fig|287.6646.peg.4561 | -
rxn02285_c0: UDP-N-acetylmuramate:NADP+ oxidoreductase | NADP + UDP-MurNAc <=> NADPH + H+ + UDP-N-acetylglucosamine enolpyruvate | cytosol_0 | 1.1.1.158, 1.3.1.98 | fig|287.6646.peg.2171 | -
rxn00461_c0: Phosphoenolpyruvate UDP N acetyl D glucosamine 1 carboxyvinyl transferase | UDP-N-acetylglucosamine + Phosphoenolpyruvate <=> Phosphate + UDP-N-acetylglucosamine enolpyruvate | cytosol_0 | 2.5.1.7 | fig|287.6646.peg.5325 | -
rxn03638_c0: Acetyl-CoA:D-glucosamine-1-phosphate N-acetyltransferase | Acetyl-CoA + D-Glucosamine1-phosphate => CoA + H+ + N-Acetyl-D-glucosamine1-phosphate | cytosol_0 | 2.3.1.157 | fig|287.6646.peg.6598 and fig|287.6646.peg.6598 | -
rxn00293_c0: UTP:N-acetyl-alpha-D-glucosamine-1-phosphate uridylyltransferase | UTP + N-Acetyl-D-glucosamine1-phosphate <=> PPi + UDP-N-acetylglucosamine | cytosol_0 | 2.7.7.23 | fig|287.6646.peg.6598 and fig|287.6646.peg.6598 | -
rxn00295_c0: UDP-N-acetyl-D-glucosamine 4-epimerase | UDP-N-acetylglucosamine <=> UDP-N-acetyl-D-galactosamine | cytosol_0 | 5.1.3.2, 5.1.3.7 | fig|287.6646.peg.1954 or fig|287.6646.peg.964 | -

Genes: fig|287.6646.peg.6025, fig|287.6646.peg.1954, fig|287.6646.peg.964, fig|287.6646.peg.1320, fig|287.6646.peg.1319, fig|287.6646.peg.4561, fig|287.6646.peg.2171, fig|287.6646.peg.5325, fig|287.6646.peg.6598, fig|287.6646.peg.5657